INOSITOL PHOSPHATE METABOLISM in an organism or community that the file does not name
Subsystem of reduced_model_CF_ZeLa_P6_Bio144 (LewisLabUCSD/iCHO3K), a genome-scale metabolic model of an organism or community that the file does not name. It holds 42 reactions and 98 genes.

1. Phosphatidylinositol-3, 4, 5-Trisphosphate 3-Phosphatase (HMR_6584)
   h2o + 1-phosphatidyl-1d-myo-inositol 5-phosphate(3-) -> phosphate + 1-phosphatidyl-1d-myo-inositol(1-)  (Golgi apparatus)
   Genes: LOC100753123 or Pten

2. Phosphatidylinositol N-Acetylglucosaminyltransferase (HMR_7185)
   udp-n-acetyl-d-glucosamine + 1-phosphatidyl-1d-myo-inositol(1-) -> H+ + udp c9h11n2o12p2 + 6-(n-acetyl-alpha-d-glucosaminyl)-1-phosphatidyl-1d-myo-inositol(1-)  (endoplasmic reticulum)
   Genes: Pigq or Pigh or Pigc or Pyurf or Piga or LOC100769454 or Pigy

3. N-Acetylglucosaminylphosphatidylinositol Deacetylase (HMR_7186)
   h2o + 6-(n-acetyl-alpha-d-glucosaminyl)-1-phosphatidyl-1d-myo-inositol(1-) -> acetate + 6-(alpha-d-glucosaminyl)-1-phosphatidyl-1d-myo-inositol  (endoplasmic reticulum)
   Genes: Pigl

4. HMR_7187
   palmitoyl-coa (n-c16:0coa) + 6-(alpha-d-glucosaminyl)-1-phosphatidyl-1d-myo-inositol -> CoA + glucosaminyl-acylphosphatidylinositol  (endoplasmic reticulum)
   Genes: Pigw

5. Myo-Inositol-1-Phosphate Synthase (MI1PS), EC 5.5.1.4
   d-glucose 6-phosphate -> 1d-myo-inositol 1-phosphate(2-)  (cytosol)
   Genes: Isyna1

6. myo-inositol 1-phosphatase (MI1PP), EC 3.1.3.25
   h2o + 1d-myo-inositol 1-phosphate(2-) -> phosphate + myo-inositol  (cytosol)
   Genes: Impa1 or Impa2 or Mtmr1 or Mtmr2

7. 1D-Myo-Inositol-3-Phosphate Lyase (Isomerizing) (MI3PS), EC 5.5.1.4
   d-glucose 6-phosphate -> 1d-myo-inositol 3-phosphate(2-)  (cytosol)
   Genes: Isyna1

8. myo-inositol 3-phosphatase (MI3PP), EC 3.1.3.25
   h2o + 1d-myo-inositol 3-phosphate(2-) -> phosphate + myo-inositol  (cytosol)
   Genes: Impa1 or Impa2

9. phosphatidylinositol-3-phosphate 3-phosphatase, nuclear (PI3P3Pn)
   h2o + 1-phosphatidyl-1d-myo-inositol 3-phosphate(3-) -> phosphate + 1-phosphatidyl-1d-myo-inositol(1-)  (nucleus)
   Genes: Pten

10. phosphatidylinositol 5-kinase, nuclear (PIK5n)
   atp c10h12n5o13p3 + 1-phosphatidyl-1d-myo-inositol(1-) -> H+ + adp c10h12n5o10p2 + 1-phosphatidyl-1d-myo-inositol 5-phosphate(3-)  (nucleus)
   Genes: Pip5k1a or Pip5k1c or LOC100750926

11. HMR 6545 (HMR_6545)
   h2o + 1-phosphatidyl-1d-myo-inositol 3,5-bisphosphate(5-) -> phosphate + 1-phosphatidyl-1d-myo-inositol 3-phosphate(3-)  (cytosol)
   Genes: Mtmr7 or Phpt1 or Mtmr1 or Mtmr2 or Tns2 or Nt5dc3 or Fig4 or Plppr5 or Nt5c or Sgpp1 or Ctdspl2 or Ptprq or Mtmr6 or Dusp11 or Ptpdc1 or Plpp7 or Sgpp2 or Mtmr14 or Inppl1 or Pmpca or Inpp5f or Nt5m or Plpp6 or Sacm1l or LOC100758361

12. phosphatidylinositol 3-phosphate 4-kinase (PI3P4K)
   atp c10h12n5o13p3 + 1-phosphatidyl-1d-myo-inositol 3-phosphate(3-) -> H+ + adp c10h12n5o10p2 + 1-phosphatidyl-1d-myo-inositol 3,4-bisphosphate(5-)  (cytosol)
   Genes: LOC100750926 or Pip5k1a or Pip5k1c or Pip4k2b or Pip4k2a

13. Phosphatidylinositol-3, 4, 5-Trisphosphate 3-Phosphatase (PI34P3P), EC 3.1.3.64, 3.1.3.67
   h2o + 1-phosphatidyl-1d-myo-inositol 3,4-bisphosphate(5-) -> phosphate + 1-phosphatidyl-1d-myo-inositol 4-phosphate(3-)  (cytosol)
   Genes: Pten or LOC100753123

14. phosphatidylinositol 4-phosphate phospholipase C (PI4PLC)
   h2o + 1-phosphatidyl-1d-myo-inositol 4-phosphate(3-) -> H+ + Diacylglycerol + 1d-myo-inositol 1,4-bisphosphate  (cytosol)
   Genes: Plcz1 or Plcd3 or Plcxd2 or Plcd1 or Plce1 or Plcg2 or Plcb4 or Plcb1 or Plcb3 or Plcg1 or Plcl1 or Plcb2 or Plch2 or Plch1 or Plcd4

15. inositol-1,4-bisphosphate 1-phosphatase (MI14PP), EC 3.1.3.57
   h2o + 1d-myo-inositol 1,4-bisphosphate -> phosphate + 1d-myo-inositol 4-phosphate(2-)  (cytosol)
   Genes: LOC100755639 or Inpp1

16. myo-inositol 4-phosphatase (MI4PP), EC 3.1.3.25
   h2o + 1d-myo-inositol 4-phosphate(2-) -> phosphate + myo-inositol  (cytosol)
   Genes: Impa1 or Impa2

17. Phosphatidylinositol-3, 4, 5-Trisphosphate 3-Phosphatase (HMR_6558)
   h2o + 1-phosphatidyl-1d-myo-inositol 3,4,5-trisphosphate(7-) -> phosphate + 1-phosphatidyl-1d-myo-inositol 3,5-bisphosphate(5-)  (cytosol)
   Genes: LOC100753123 or Pten

18. 1-Phosphatidylinositol-4-Phosphate 5-Kinase (HMR_6595)
   atp c10h12n5o13p3 + 1-phosphatidyl-1d-myo-inositol 3,5-bisphosphate(5-) -> H+ + adp c10h12n5o10p2 + 1-phosphatidyl-1d-myo-inositol 3,4,5-trisphosphate(7-)  (cytosol)
   Genes: LOC100750926 or Pip5k1a or Pip5kl1 or Pip5k1c

19. phosphatidylinositol-3,4,5-trisphosphate 3-phosphatase (PI345P3P)
   h2o + 1-phosphatidyl-1d-myo-inositol 3,4,5-trisphosphate(7-) -> phosphate + phosphatidylinositol 4,5-bisphosphate  (cytosol)
   Genes: Pten or LOC100753123

20. phosphatidylinositol-4,5-bisphosphate 4-phosphatase (PI45P4P)
   h2o + phosphatidylinositol 4,5-bisphosphate -> phosphate + 1-phosphatidyl-1d-myo-inositol 5-phosphate(3-)  (cytosol)
   Genes: Pip4p1 or Pip4p2

21. Phosphatidylinositol-3, 4, 5-Trisphosphate 3-Phosphatase (HMR_6583)
   h2o + 1-phosphatidyl-1d-myo-inositol 5-phosphate(3-) -> phosphate + 1-phosphatidyl-1d-myo-inositol(1-)  (cytosol)
   Genes: LOC100753123 or Pten

22. phosphatidylinositol phospholipase C (PIPLC)
   h2o + 1-phosphatidyl-1d-myo-inositol(1-) -> H+ + Diacylglycerol + 1d-myo-inositol 1-phosphate(2-)  (cytosol)
   Genes: Plcb1 or Plcg2 or Plch1 or Plcd3 or Plcz1 or Plcd4 or Plch2 or Plcg1 or Plce1 or Plcxd2 or Plcb4 or Plcb3 or Plcl1 or Plcb2 or Plcd1

23. phosphatidylinositol-5-phosphate 3-kinase (PI5P3K)
   atp c10h12n5o13p3 + 1-phosphatidyl-1d-myo-inositol 5-phosphate(3-) -> H+ + adp c10h12n5o10p2 + 1-phosphatidyl-1d-myo-inositol 3,5-bisphosphate(5-)  (cytosol)
   Genes: (Pik3r1 and Pik3cb) or (Pik3r5 and Pik3cg) or (Pik3r1 and Pik3ca) or Pik3c2b or Pik3c2a or (Pik3cd and Pik3r2) or (Pik3r2 and Pik3cb) or Pik3c2g or (Pik3ca and LOC100774067) or Pik3cg or (Pik3cb and LOC100774067) or (Pik3cd and Pik3r1) or (Pik3r2 and Pik3ca) or Pik3c3 or (Pik3cd and LOC100774067)

24. phosphatidylinositol-5-phosphate 4-kinase (PI5P4K)
   atp c10h12n5o13p3 + 1-phosphatidyl-1d-myo-inositol 5-phosphate(3-) -> H+ + adp c10h12n5o10p2 + phosphatidylinositol 4,5-bisphosphate  (cytosol)
   Genes: Pip4k2c or Pip4k2a or Pip4k2b

25. phosphatidylinositol 4,5-bisphosphate phospholipase C (PI45PLC)
   h2o + phosphatidylinositol 4,5-bisphosphate -> H+ + Diacylglycerol + 1d myo inositol 1 4 5 trisphosphate c6h9o15p3  (cytosol)
   Genes: Plcz1 or Plcd3 or Plcxd2 or Plch1 or Plce1 or Plcg2 or Plcb4 or Plcb1 or Plcb3 or Plcg1 or Plcl1 or Plcd4 or Plcb2 or Plch2 or Plcd1

26. inositol-1,4,5-trisphosphate 3-kinase (MI145PK)
   atp c10h12n5o13p3 + 1d myo inositol 1 4 5 trisphosphate c6h9o15p3 -> H+ + adp c10h12n5o10p2 + 1d myo inositol 1 3 4 5 tetrakisphosphate c6h8o18p4  (cytosol)
   Genes: Itpka or Itpkc or Itpkb

27. D-Myo-Inositol 1, 3, 4, 5-Tetrakisphosphate 3-Phosphohydrolase (HMR_6564)
   h2o + 1d myo inositol 1 3 4 5 tetrakisphosphate c6h8o18p4 -> phosphate + 1d myo inositol 1 4 5 trisphosphate c6h9o15p3  (cytosol)
   Genes: Minpp1

28. inositol-1,4,5-trisphosphate 5-phosphatase (MI145PP)
   h2o + 1d myo inositol 1 4 5 trisphosphate c6h9o15p3 -> phosphate + 1d-myo-inositol 1,4-bisphosphate  (cytosol)
   Genes: Inpp5d or Synj1 or Inppl1 or Inpp5j or Synj1 or Inpp5j or Inpp5b or Inpp5e or Inpp5a

29. inositol-1,3,4,5-trisphosphate 5-phosphatase (MI1345PP)
   h2o + 1d myo inositol 1 3 4 5 tetrakisphosphate c6h8o18p4 -> phosphate + 1d-myo-inositol 1,3,4-trisphosphate  (cytosol)
   Genes: Inpp5d or Synj1 or Inppl1 or Inpp5j or Synj1 or Inpp5j or Inpp5b or Inpp5e or Inpp5a

30. ATP:1D-Myo-Inositol-1, 3, 4-Trisphosphate 5-Phosphotransferase (HMR_6566)
   atp c10h12n5o13p3 + 1d-myo-inositol 1,3,4-trisphosphate -> H+ + adp c10h12n5o10p2 + 1d myo inositol 1 3 4 5 tetrakisphosphate c6h8o18p4  (cytosol)
   Genes: Itpk1

31. phosphatidylinositol-3,4,5-trisphosphate 5-phosphatase (PI345P5P)
   h2o + 1-phosphatidyl-1d-myo-inositol 3,4,5-trisphosphate(7-) -> phosphate + 1-phosphatidyl-1d-myo-inositol 3,4-bisphosphate(5-)  (cytosol)
   Genes: Inpp5b or Inpp5j or Inpp5d or Inppl1 or Synj2 or Inpp5e or Synj1 or Inpp5j or Synj1 or Inpp5a

32. ATP:1D-Myo-Inositol-Hexakisphosphate 5-Phosphotransferase (HMR_7652)
   atp c10h12n5o13p3 + Phytic acid -> H+ + adp c10h12n5o10p2 + 5 diphosphoinositol pentakisphosphate c6h6o27p7  (cytosol)
   Genes: Ip6k2 or Ppip5k2 or Ip6k3 or Ppip5k1 or Ip6k1

33. 5-diphosphoinositol-1,2,3,4,6-pentakisphosphate diphosphohydrolase (PMI12346PH), EC 3.6.1.52
   h2o + 5 diphosphoinositol pentakisphosphate c6h6o27p7 -> phosphate + Phytic acid  (cytosol)
   Genes: LOC100758392 or Nudt4 or LOC103158569 or Ip6k3 or Ip6k1

34. inositol-1,2,3,4,5,6-hexaphosphate 2-phosphatase (MI123456PP)
   h2o + Phytic acid -> H+ + phosphate + myo-inositol 1,3,4,5,6-pentakisphosphate(10-)  (cytosol)
   Genes: Ip6k3 or Ip6k1 or LOC100758392 or Nudt4 or LOC103158569

35. inositol-1,3,4,5,6-pentakisphosphate 2-kinase (MI13456PK)
   atp c10h12n5o13p3 + myo-inositol 1,3,4,5,6-pentakisphosphate(10-) -> adp c10h12n5o10p2 + Phytic acid  (cytosol)
   Genes: Ippk

36. inositol hexakisphosphate kinase, nuclear (MINOHPKn), EC 2.7.4.21
   atp c10h12n5o13p3 + Phytic acid -> H+ + adp c10h12n5o10p2 + 5 diphosphoinositol pentakisphosphate c6h6o27p7  (nucleus)
   Genes: Ip6k2 or Ip6k3 or Ip6k1

37. 5-diphosphoinositol-1,2,3,4,6-pentakisphosphate diphosphohydrolase, nuclear (PMI12346PHn), EC 3.6.1.52
   h2o + 5 diphosphoinositol pentakisphosphate c6h6o27p7 -> phosphate + Phytic acid  (nucleus)
   Genes: Ip6k2 or Ip6k1 or Ip6k3 or Nudt4 or LOC100758392 or LOC103158569

38. diphosphoinositol-1,3,4,6-tetrakisphosphate diphosphohydrolase, nucleus (PMI1346PHn)
   h2o + Phytic acid -> H+ + phosphate + myo-inositol 1,3,4,5,6-pentakisphosphate(10-)  (nucleus)
   Genes: Ip6k3 or Ip6k2 or Ip6k1 or LOC100758392 or LOC103158569

39. phosphatidylinositol-3,4,5-trisphosphate 3-phosphatase, nuclear (PI345P3Pn)
   h2o + 1-phosphatidyl-1d-myo-inositol 3,4,5-trisphosphate(7-) -> phosphate + phosphatidylinositol 4,5-bisphosphate  (nucleus)
   Genes: Pten

40. phosphatidylinositol 4,5-bisphosphate 3-kinase, nuclear (PI45P3Kn)
   atp c10h12n5o13p3 + phosphatidylinositol 4,5-bisphosphate -> H+ + adp c10h12n5o10p2 + 1-phosphatidyl-1d-myo-inositol 3,4,5-trisphosphate(7-)  (nucleus)

41. phosphatidylinositol-3,4-bisphosphate 3-phosphatase, nuclear (PI34P3Pn)
   h2o + 1-phosphatidyl-1d-myo-inositol 3,4-bisphosphate(5-) -> phosphate + 1-phosphatidyl-1d-myo-inositol 4-phosphate(3-)  (nucleus)
   Genes: Pten

42. phosphatidylinositol 4-phosphate 3-kinase, nuclear (PI4P3Kn)
   atp c10h12n5o13p3 + 1-phosphatidyl-1d-myo-inositol 4-phosphate(3-) -> H+ + adp c10h12n5o10p2 + 1-phosphatidyl-1d-myo-inositol 3,4-bisphosphate(5-)  (nucleus)